One subsystem of agita_genomic (mishakula-group/Dechloromonas_agitata_GSM), a genome-scale metabolic model of an organism or community that the file does not name: 17 reactions and 8 genes.

- 2-Oxoglutarate-c0 + L-Leucine-c0 ⇌ L-Glutamate-c0 + 4MOP-c0 in the cytosol. L-Leucine:2-oxoglutarate aminotransferase (EC 2.6.1.42), encoded by NZ_KI912532_1_1054905_1054018 or NZ_KI912532_1_3609769_3610662.
- NAD-c0 + CoA-c0 + 4MOP-c0 → CO2-c0 + NADH-c0 + Isovaleryl-CoA-c0 in the cytosol. 4-methyl-2-oxopentanoate:NAD+ oxidoreductase (CoA-mehtylpropanoylating) (EC 1.2.1.25), encoded by NZ_KI912532_1_1383552_1382680.
- H+-c0 + NADH-c0 + Tiglyl-CoA-c0 → NAD-c0 + 2-Methylbutyryl-CoA-c0 in the cytosol. 2-methyl-branched-chain-acyl-CoA:NAD+ 2-oxidoreductase (EC 1.3.8.5, 1.3.1.52), encoded by NZ_KI912532_1_786541_787668.
- NAD-c0 + CoA-c0 + 3-Oxo-2-methylpropanoate-c0 → CO2-c0 + NADH-c0 + Propionyl-CoA-c0 in the cytosol. 2-Methyl-3-oxopropanoate:NAD+ oxidoreductase (CoA-propanoylating) (EC 1.2.1.27), encoded by NZ_KI912532_1_1338042_1336603.
- NAD-c0 + (2R)-3-hydroxy-2-methylpropanoate ⇌ H+-c0 + NADH-c0 + (S)-Methylmalonate semialdehyde-c0 in the cytosol. 3-Hydroxy-2-methylpropanoate:NAD+ oxidoreductase (EC 1.1.1.35), encoded by NZ_KI912532_1_2270363_2272231.
- H2O-c0 + H+-c0 + Crotonyl-CoA-c0 ⇌ 3-Hydroxybutanoyl-CoA in the cytosol. rxn03874 (EC 4.2.1.55), encoded by NZ_KI912532_1_258952_258188 or NZ_KI912532_1_673748_674509.
- NAD-c0 + CoA-c0 + (S)-Methylmalonate semialdehyde-c0 → CO2-c0 + NADH-c0 + Propionyl-CoA-c0 in the cytosol. (S)-Methylmalonate semialdehyde:NAD+ oxidoreductase (CoA-propanoylating) (EC 1.2.1.27), encoded by NZ_KI912532_1_1338042_1336603.
- NAD-c0 + CoA-c0 + 3-Methyl-2-oxobutanoate-c0 → CO2-c0 + NADH-c0 + Isobutyryl-CoA-c0 in the cytosol. 3-methyl-2-oxobutanoate:NAD+ oxidoreductase (CoA-mehtylpropanoylating) (EC 1.2.1.25), encoded by NZ_KI912532_1_1383552_1382680.
- NAD-c0 + CoA-c0 + 3MOP-c0 → CO2-c0 + NADH-c0 + 2-Methylbutyryl-CoA-c0 in the cytosol. (S)-3-methyl-2-oxopentanoate:NAD+ 2-oxidoreductase (CoA-methylbutanoylating) (EC 1.2.1.25), encoded by NZ_KI912532_1_1383552_1382680.
- H2O-c0 + NAD-c0 + CoA-c0 + 3-Oxo-2-methylpropanoate-c0 → H+-c0 + NADH-c0 + H2CO3-c0 + Propionyl-CoA-c0 in the cytosol. 3-Oxopropanoate:NAD+ oxidoreductase (decarboxylating, CoA-acetylating) (EC 1.2.1.27), encoded by NZ_KI912532_1_1338042_1336603.
- 2-Oxoglutarate-c0 + L-Valine-c0 ⇌ L-Glutamate-c0 + 3-Methyl-2-oxobutanoate-c0 in the cytosol. L-Valine:2-oxoglutarate aminotransferase (EC 2.6.1.42), encoded by NZ_KI912532_1_1054905_1054018 or NZ_KI912532_1_3609769_3610662.
- 2-Oxoglutarate-c0 + L-Isoleucine-c0 ⇌ L-Glutamate-c0 + 3MOP-c0 in the cytosol. L-Isoleucine:2-oxoglutarate aminotransferase (EC 2.6.1.42), encoded by NZ_KI912532_1_1054905_1054018 or NZ_KI912532_1_3609769_3610662.
- (S)-3-Hydroxybutyryl-CoA-c0 ⇌ H2O-c0 + Crotonyl-CoA-c0 in the cytosol. (S)-3-Hydroxybutanoyl-CoA hydro-lyase (EC 4.2.1.55), encoded by NZ_KI912532_1_258952_258188 or NZ_KI912532_1_673748_674509.
- (R)-3-Hydroxybutanoyl-CoA ⇌ H2O-c0 + Crotonyl-CoA-c0 in the cytosol. (3R)-3-Hydroxybutanoyl-CoA hydro-lyase (EC 4.2.1.55), encoded by NZ_KI912532_1_258952_258188 or NZ_KI912532_1_673748_674509.
- H2O-c0 + 3-Hydroxypropanoyl-CoA-c0 → 2 H+-c0 + CoA-c0 + Hydracrylic acid-c0 in the cytosol. rxn02260 (EC 3.1.2.4), encoded by NZ_KI912532_1_258952_258188 or NZ_KI912532_1_673748_674509.
- H2O-c0 + 3-Hydroxypropanoyl-CoA-c0 → 2 H+-c0 + CoA-c0 + Hydracrylic acid-c0 in the cytosol. R03158 (EC 3.1.2.4), encoded by NZ_KI912532_1_258952_258188 or NZ_KI912532_1_673748_674509.
- H2O-c0 + 3-Hydroxyisobutyryl-CoA → 2 H+-c0 + CoA-c0 + (2R)-3-hydroxy-2-methylpropanoate in the cytosol. 3-Hydroxy-2-methylpropanoyl-CoA hydrolase (EC 3.1.2.4), encoded by NZ_KI912532_1_258952_258188 or NZ_KI912532_1_673748_674509.

Subsystem: L-valine degradation I